# Pentose phosphate pathway - Klebsiella variicola DX120E
KEGG pathway kvd00030
Organism: Klebsiella variicola DX120E (Prokaryotes > Bacteria > Enterobacteria > Klebsiella)
Genes are placed on KEGG's reference pathway by orthology. The organism may not use every step.
Class: Metabolism > Carbohydrate metabolism

Pentose phosphate pathway (Pentose phosphate cycle) (module M00004, complete in this genome):
1. beta-D-Glucose 6-phosphate => D-Glucono-1,5-lactone 6-phosphate. beta-D-Glucose 6-phosphate + NADP+ <=> D-Glucono-1,5-lactone 6-phosphate + NADPH + H+ (R02736, EC 1.1.1.363, 1.1.1.49). Catalysed by glucose-6-phosphate 1-dehydrogenase: KR75_25165. Alternatively: beta-D-Glucose 6-phosphate + NAD+ <=> D-Glucono-1,5-lactone 6-phosphate + NADH + H+ (R10907, EC 1.1.1.363). Catalysed by glucose-6-phosphate 1-dehydrogenase: KR75_25165.
2. D-Glucono-1,5-lactone 6-phosphate => 6-Phospho-D-gluconate. D-Glucono-1,5-lactone 6-phosphate + H2O <=> 6-Phospho-D-gluconate (R02035, EC 3.1.1.31). Catalysed by 6-phosphogluconolactonase: KR75_15810, KR75_10735.
3. 6-Phospho-D-gluconate => D-Ribulose 5-phosphate. 6-Phospho-D-gluconate + NADP+ <=> D-Ribulose 5-phosphate + CO2 + NADPH + H+ (R01528, EC 1.1.1.44). Catalysed by 6-phosphogluconate dehydrogenase: KR75_26340. Alternatively: 6-Phospho-D-gluconate + NAD+ <=> D-Ribulose 5-phosphate + CO2 + NADH + H+ (R10221, EC 1.1.1.343). Catalysed by 6-phosphogluconate dehydrogenase: KR75_26340.
4. D-Ribulose 5-phosphate <=> D-Xylulose 5-phosphate (R01529, EC 5.1.3.1). Catalysed by ribulose-phosphate 3-epimerase: KR75_06335.
5. From the product of step 3: D-Ribulose 5-phosphate <=> D-Ribose 5-phosphate. D-Ribose 5-phosphate <=> D-Ribulose 5-phosphate (R01056, EC 5.3.1.6). Catalysed by ribose 5-phosphate isomerase A: KR75_04360.
6. D-Ribose 5-phosphate + D-Xylulose 5-phosphate <=> Sedoheptulose 7-phosphate + D-Glyceraldehyde 3-phosphate. Sedoheptulose 7-phosphate + D-Glyceraldehyde 3-phosphate <=> D-Ribose 5-phosphate + D-Xylulose 5-phosphate (R01641, EC 2.2.1.1). Catalysed by transketolase: KR75_01555, KR75_04400, KR75_14910, KR75_14915, KR75_16080, KR75_16085.
7. Sedoheptulose 7-phosphate + D-Glyceraldehyde 3-phosphate <=> D-Erythrose 4-phosphate + D-Fructose 6-phosphate (R08575, EC 2.2.1.2). Catalysed by transaldolase: KR75_11845, KR75_01550.
8. D-Erythrose 4-phosphate + D-Xylulose 5-phosphate <=> D-Fructose 6-phosphate + D-Glyceraldehyde 3-phosphate. D-Fructose 6-phosphate + D-Glyceraldehyde 3-phosphate <=> D-Erythrose 4-phosphate + D-Xylulose 5-phosphate (R01067, EC 2.2.1.1). Catalysed by transketolase: KR75_01555, KR75_04400, KR75_14910, KR75_14915, KR75_16080, KR75_16085.
9. D-Fructose 6-phosphate <=> alpha-D-Glucose 6-phosphate. alpha-D-Glucose 6-phosphate <=> D-Fructose 6-phosphate (R13199, EC 5.3.1.9). Catalysed by glucose-6-phosphate isomerase: KR75_09605.
10. alpha-D-Glucose 6-phosphate <=> beta-D-Glucose 6-phosphate (R02739, EC 5.3.1.9). Catalysed by glucose-6-phosphate isomerase: KR75_09605.

Entner-Doudoroff pathway, glucose-6P => glyceraldehyde-3P + pyruvate (module M00008, complete in this genome):
1. beta-D-Glucose 6-phosphate => D-Glucono-1,5-lactone 6-phosphate. Reaction R02736 (KR75_25165), as in step 1 of module M00004.
2. D-Glucono-1,5-lactone 6-phosphate => 6-Phospho-D-gluconate. Reaction R02035 (KR75_15810, KR75_10735), as in step 2 of module M00004.
3. 6-Phospho-D-gluconate => 2-Dehydro-3-deoxy-6-phospho-D-gluconate. 6-Phospho-D-gluconate <=> 2-Dehydro-3-deoxy-6-phospho-D-gluconate + H2O (R02036, EC 4.2.1.12). Catalysed by phosphogluconate dehydratase: KR75_25160.
4. 2-Dehydro-3-deoxy-6-phospho-D-gluconate <=> D-Glyceraldehyde 3-phosphate + Pyruvate (R05605, EC 4.1.2.14). Catalysed by 2-dehydro-3-deoxyphosphogluconate aldolase / (4S)-4-hydroxy-2-oxoglutarate aldolase: KR75_25155.

Formaldehyde assimilation, ribulose monophosphate pathway (module M00345, partly present):
1. D-Ribulose 5-phosphate + Formaldehyde <=> D-arabino-Hex-3-ulose 6-phosphate. Reaction R05338. No gene is listed for this step.
2. D-arabino-Hex-3-ulose 6-phosphate <=> D-Fructose 6-phosphate. Reaction R05339. No gene is listed for this step.
3. D-Fructose 6-phosphate => D-Fructose 1,6-bisphosphate. ATP + D-Fructose 6-phosphate <=> ADP + D-Fructose 1,6-bisphosphate (R00756, EC 2.7.1.11). Catalysed by 6-phosphofructokinase 1: KR75_08485, KR75_08655; 6-phosphofructokinase 2: KR75_24270.
4. D-Fructose 1,6-bisphosphate <=> D-Glyceraldehyde 3-phosphate. D-Fructose 1,6-bisphosphate <=> Glycerone phosphate + D-Glyceraldehyde 3-phosphate (R01068, EC 4.1.2.13). Catalysed by fructose-bisphosphate aldolase, class II: KR75_08500, KR75_13565, KR75_04385; fructose-bisphosphate aldolase, class I: KR75_00190.

Further reactions:
  D-Ribose 5-phosphate <=> 5-Phospho-alpha-D-ribose 1-diphosphate. ATP + D-Ribose 5-phosphate <=> AMP + 5-Phospho-alpha-D-ribose 1-diphosphate (R01049, EC 2.7.6.1). Catalysed by ribose-phosphate pyrophosphokinase: KR75_24550.
  2-Dehydro-3-deoxy-D-gluconate => 2-Dehydro-3-deoxy-6-phospho-D-gluconate. ATP + 2-Dehydro-3-deoxy-D-gluconate <=> ADP + 2-Dehydro-3-deoxy-6-phospho-D-gluconate (R01541, EC 2.7.1.45). Catalysed by 2-dehydro-3-deoxygluconokinase: KR75_07125, KR75_06940.
  D-Fructose 1,6-bisphosphate => D-Fructose 6-phosphate. D-Fructose 1,6-bisphosphate + H2O <=> D-Fructose 6-phosphate + Orthophosphate (R00762, EC 3.1.3.11). Catalysed by fructose-1,6-bisphosphatase II: KR75_07625; fructose-1,6-bisphosphatase I: KR75_10660.
  alpha-D-Glucose 6-phosphate <=> beta-D-Fructose 6-phosphate (R02740, EC 5.3.1.9). Catalysed by glucose-6-phosphate isomerase: KR75_09605.
  D-Gluconic acid => 6-Phospho-D-gluconate. ATP + D-Gluconic acid <=> ADP + 6-Phospho-D-gluconate (R01737, EC 2.7.1.12). Catalysed by gluconokinase: idnK (KR75_11970), gntK (KR75_06565).
  D-Gluconic acid <=> 2-Keto-D-gluconic acid. D-Gluconic acid + NADP+ <=> 2-Keto-D-gluconic acid + NADPH + H+ (R01739, EC 1.1.1.215). Catalysed by glyoxylate/hydroxypyruvate/2-ketogluconate reductase: KR75_07135.
  D-Gluconic acid => 2-Keto-D-gluconic acid. D-Gluconic acid + FAD <=> 2-Keto-D-gluconic acid + FADH2 (R01741, EC 1.1.99.3). Catalysed by gluconate 2-dehydrogenase alpha chain: KR75_23305; gluconate 2-dehydrogenase gamma chain: KR75_23310.
  D-Glycerate => 2-Phospho-D-glycerate. D-Glycerate + ATP <=> 2-Phospho-D-glycerate + ADP (R08572, EC 2.7.1.165). Catalysed by glycerate 2-kinase: KR75_18855.
  D-Glucono-1,5-lactone => D-Gluconic acid. D-Glucono-1,5-lactone + H2O <=> D-Gluconic acid (R01519, EC 3.1.1.17). Catalysed by gluconolactonase: KR75_07525.
  D-Ribose <=> D-Ribose 5-phosphate. ATP + D-Ribose <=> ADP + D-Ribose 5-phosphate (R01051, EC 2.7.1.15). Catalysed by ribokinase: KR75_08305, KR75_21300.
  alpha-D-Ribose 1-phosphate <=> D-Ribose 5-phosphate (R01057, EC 5.4.2.2, 5.4.2.7). Catalysed by phosphoglucomutase: KR75_15505; phosphopentomutase: KR75_11720.
  2-Deoxy-D-ribose 1-phosphate <=> 2-Deoxy-D-ribose 5-phosphate (R02749, EC 5.4.2.7). Catalysed by phosphopentomutase: KR75_11720.
  2-Deoxy-D-ribose 5-phosphate <=> D-Glyceraldehyde 3-phosphate. 2-Deoxy-D-ribose 5-phosphate <=> D-Glyceraldehyde 3-phosphate + Acetaldehyde (R01066, EC 4.1.2.4). Catalysed by deoxyribose-phosphate aldolase: KR75_11710.
  Deoxyribose <=> 2-Deoxy-D-ribose 5-phosphate. 2-Deoxy-D-ribose 5-phosphate + ADP <=> Deoxyribose + ATP (R02750, EC 2.7.1.15). Catalysed by ribokinase: KR75_08305, KR75_21300.
  D-Glucose => D-Glucono-1,5-lactone. D-Glucose + Ubiquinone <=> D-Glucono-1,5-lactone + Ubiquinol (R06620, EC 1.1.5.2). Catalysed by quinoprotein glucose dehydrogenase: KR75_12450.
  D-Ribose 1,5-bisphosphate => 5-Phospho-alpha-D-ribose 1-diphosphate. D-Ribose 1,5-bisphosphate + ATP <=> 5-Phospho-alpha-D-ribose 1-diphosphate + ADP (R06836, EC 2.7.4.23). Catalysed by ribose 1,5-bisphosphokinase: KR75_09995.

Modules complete in this genome:
  Glucuronate degradation, glucuronate => pyruvate + glyceraldehyde-3P (M00061)
  Pentose phosphate pathway (Pentose phosphate cycle) (M00004)
  PRPP biosynthesis, ribose-5P => PRPP (M00005)
  Pentose phosphate pathway, oxidative phase, glucose-6P => ribulose-5P (M00006)
  Pentose phosphate pathway, non-oxidative phase, fructose-6P => ribose-5P (M00007)
  Entner-Doudoroff pathway, glucose-6P => glyceraldehyde-3P + pyruvate (M00008)
  Galacturonate degradation, bacteria, galacturonate => pyruvate + glyceraldehyde-3P (M00631)
